One subsystem of EMBL GEMs Lautropia mirabilis ATCC 51599, a genome-scale metabolic model of Lautropia mirabilis ATCC 51599: 4 reactions and 2 genes.
The model file names no subsystems; reactions are grouped by the subsystem or pathway that their identifiers have in BiGG, VMH, KEGG or MetaCyc, so a group may be only a fragment of its pathway.

reaction | equation | compartment | EC | gene rule | PMID
Protocatechuate 3 4 dioxygenase | O2 + 3,4-Dihydroxybenzoate → 2 H+ + Cis,cis-Butadiene-1,2,4-tricarboxylate | cytosol | 1.13.11.3 | - | -
MUCCY kt | H+ + Cis,cis-Butadiene-1,2,4-tricarboxylate → 4-Carboxymuconolactone | cytosol | 5.5.1.2 | WP_083799553.1 | -
4CMLCL kt | H+ + 4-Carboxymuconolactone → CO2 + 5-Oxo-4,5-dihydrofuran-2-acetate | cytosol | 4.1.1.44 | - | -
3-oxoadipate enol-lactone hydrolase | H2O + 5-Oxo-4,5-dihydrofuran-2-acetate → H+ + 3-Oxoadipate | cytosol | 3.1.1.24 | WP_040529686.1 | -

Subsystem: Aromatic Compounds Degradation, B Ketoadipate pathway